Phenylalanine metabolism in Ruminococcus sp. CAG:563 (metagenomic species pangenome msp_0708)
Subsystem of Gut microbiome atlas model msp_0708, a genome-scale metabolic model of Ruminococcus sp. CAG:563 (metagenomic species pangenome msp_0708). It holds 7 reactions.
The model file names no subsystems; reactions are grouped by the subsystem or pathway that their identifiers have in BiGG, VMH, KEGG or MetaCyc, so a group may be only a fragment of its pathway.

1. acetaldehyde:NAD+ oxidoreductase (CoA-acetylating), EC 1.2.1.10
   NAD + CoA + Acetaldehyde → NADH + Acetyl-CoA + H+  (cytosol)

2. L-Phenylalanine:2-oxoglutarate aminotransferase, EC 2.6.1.1, 2.6.1.1, 2.6.1.9, 2.6.1.5, 2.6.1.57, 2.6.1.58, 2.6.1.9
   2-Oxoglutarate + L-Phenylalanine ⇌ L-Glutamate + Phenylpyruvate  (cytosol)

3. Phenylpropanoate:NAD+ delta2-oxidoreductase, EC 1.3.1.31
   NADH + H+ + (E)-Cinnamate → NAD + Phenylpropanoate  (cytosol)

4. Phenylacetate:CoA ligase, EC 6.2.1.30
   ATP + CoA + PACT → PPi + AMP + Phenylacetyl-CoA  (cytosol)

5. 2-hydroxy-6-ketonona-2,4-dienedioic acid hydrolase, EC 3.7.1.-
   H2O + 2-Hydroxy-6-oxonona-2,4-diene-1,9-dioate → Succinate + H+ + Oxopent-4-enoate  (cytosol)

6. 2-hydroxy-6-ketononotrienedioate hydrolase, EC 3.7.1.-
   H2O + 2-Hydroxy-6-ketononatrienedioate → H+ + Fumarate + Oxopent-4-enoate  (cytosol)

7. (S)-3-hydroxyacyl-CoA:NAD+ oxidoreductase, EC 1.1.1.35
   NADH + H+ + 3-Oxoadipyl-CoA → NAD + (3S)-3-Hydroxyadipyl-CoA  (cytosol)